One subsystem of Path2Models BMID000000142693, a genome-scale metabolic model of Staphylococcus aureus subsp. aureus LGA251: 2 reactions and 2 genes.
The model assigns no subsystems; reactions are grouped by the KEGG pathway of their KEGG reaction, so a group may be only a fragment of its pathway. Arrows are two-way because the pipeline did not curate directions.

reaction | equation | compartment | EC | gene rule | PMID
acetaldehyde:NAD+ oxidoreductase (CoA-acetylating) | H(+) + NADH(2-) + acetyl-CoA(4-) <=> CoA + acetaldehyde + NAD(+) | intracellular | 1.2.1.10 | SARLGA251_01220 | -
R03966 | (3E)-2-oxohex-3-enedioate <=> (3E)-2-oxohex-3-enedioate | intracellular | 5.3.2.-, 5.3.2.6 | SARLGA251_12720 | -

Subsystem: Dioxin degradation